Murein Biosynthesis in Clostridium lentocellum DSM 5427
Subsystem of EMBL GEMs Clostridium lentocellum DSM 5427, a genome-scale metabolic model of Clostridium lentocellum DSM 5427. It holds 4 reactions and 6 genes.
The model file names no subsystems; reactions are grouped by the subsystem or pathway that their identifiers have in BiGG, VMH, KEGG or MetaCyc, so a group may be only a fragment of its pathway.

1. N-Acetylneuraminate pyruvate-lyase (ACNPLYS), EC 2.5.1.56
   N-Acetyl-D-mannosamine + H2O + Phosphoenolpyruvate → N-Acetylneuraminate + Phosphate  (cytosol)
   Genes: WP_013658531.1

2. Murein D,D-carboxypeptidase (murein5p3p) (periplasm) (MDDCP5pp), EC 3.4.16.4
   H2O + Two linked disacharide pentapeptide and tripeptide murein units (uncrosslinked, middle of chain) → D-Alanine + Two linked disacharide tetrapeptide and tripeptide murein units (uncrosslinked, middle of chain)  (periplasm)
   Genes: WP_013655889.1

3. Murein polymerizing transglycosylase (MPTG)
   2 Undecaprenyl-diphospho-N-acetylmuramoyl-(N-acetylglucosamine)-L-ala-D-glu-meso-2,6-diaminopimeloyl-D-ala-D-ala [cytosol] → 2 H+ [cytosol] + 2 Undecaprenyl diphosphate [cytosol] + Two linked disacharide pentapeptide murein units (uncrosslinked, middle of chain) [periplasm]
   Genes: WP_013656561.1 or WP_013657200.1 or WP_013657337.1

4. Murein crosslinking transpeptidase 1B:(A2pm->A2pm) (periplasm) (MCTP1Bpp)
   Two linked disacharide pentapeptide murein units (uncrosslinked, middle of chain) → D-Alanyl-D-alanine + Two disacharide linked murein units, pentapeptide corsslinked tripeptide (A2pm->A2pm) (middle of chain)  (periplasm)
   Genes: WP_013656561.1 or WP_083801275.1

Genes: WP_013658531.1, WP_013656561.1, WP_083801275.1, WP_013655889.1, WP_013657200.1, WP_013657337.1